NP_bin_67_pep (JianfengLiu1/Biohydrogen_GEMs_iMeta), a genome-scale metabolic model of an organism or community that the file does not name: subsystems with one or two reactions
The model file names no subsystems; reactions are grouped by the subsystem or pathway that their identifiers have in BiGG, VMH, KEGG or MetaCyc, so a group may be only a fragment of its pathway.

- H+ + L-Lactaldehyde + Nicotinamide adenine dinucleotide phosphate - reduced ⇌ 1,3-Propanediol + Nicotinamide adenine dinucleotide phosphate in the cytosol. 1,3-propanediol dehydrogenase, encoded by NP_bin_67_GM001398.
Subsystem: Alternate Carbon

- (S)-3-Methyl-2-oxopentanoate + H+ → 2 methylbutyraldehyde + CO2 in the cytosol. 3 Methyl 2 oxopentanoate decarboxylase (EC 4.1.1.72), no gene assigned.
Subsystem: Complex Alcohol Metabolism

- 4-Aminobutanal + H2O + Nicotinamide adenine dinucleotide phosphate ⇌ 4-Aminobutanoate + 2 H+ + Nicotinamide adenine dinucleotide phosphate - reduced in the cytosol. 4-Aminobutyraldehyde:NAD+ oxidoreductase (EC 1.2.1.3), no gene assigned.
Subsystem: Urea cycle and metabolism of amino groups

- 4-Hydroxyphenylacetaldehyde + H2O + Nicotinamide adenine dinucleotide ⇌ 4-Hydroxyphenylacetate + 2 H+ + Nicotinamide adenine dinucleotide - reduced in the cytosol. Aldehyde dehydrogenase  4 hydroxyphenylacetaldehyde  NAD (EC 1.2.1.53), encoded by NP_bin_67_GM001904.
Subsystem: Aromatic Acid Breakdown

- ATP + Coenzyme A + Propionate (n-C3:0) → AMP + Propanoyl-CoA + Diphosphate in the cytosol. Acetyl-CoA synthase (propionate) (EC 6.2.1.17), encoded by NP_bin_67_GM001755.
- ATP + Bicarbonate + Propanoyl-CoA → ADP + H+ + (S)-Methylmalonyl-CoA + Phosphate in the cytosol. Propionyl-CoA carboxylase (EC 6.4.1.3), encoded by NP_bin_67_GM001674.
Subsystem: Propanoate metabolism

- 5-amino-1-(5-phospho-D-ribosyl)imidazole + CO2 ⇌ 5-amino-1-(5-phospho-D-ribosyl)imidazole-4-carboxylate + H+ in the cytosol. Phosphoribosylaminoimidazole carboxylase (EC 4.1.1.21), encoded by NP_bin_67_GM001405.
Subsystem: IMP Biosynthesis

- Aminoacetaldehyde + H2O + Nicotinamide adenine dinucleotide ⇌ Glycine + 2 H+ + Nicotinamide adenine dinucleotide - reduced in the cytosol. Aminoacetaldehyde oxidation, no gene assigned.
Subsystem: Sulfur metabolism

- Dihydroxyacetone phosphate → Methylglyoxal + Phosphate in the cytosol. Methylglyoxal synthase (EC 4.2.3.3), encoded by NP_bin_67_GM001120 (can also be spontaneous).
- H+ + Methylglyoxal + Nicotinamide adenine dinucleotide phosphate - reduced → Acetol cytosol + Nicotinamide adenine dinucleotide phosphate in the cytosol. Aldose reductase (methylglyoxal) (EC 1.1.1.-), encoded by NP_bin_67_GM001770.
Subsystem: Methylglyoxal Metabolism

- 2-Demethylmenaquinol 8 + S-Adenosyl-L-methionine → S-Adenosyl-L-homocysteine + 3 H+ + Menaquinone 8 in the cytosol. AMMQLT8_2, no gene assigned.
Subsystem: Ubiquinone and other terpenoid-quinone biosynthesis

- L-Arginine [extracellular space] + Ornithine [cytosol] ⇌ L-Arginine [cytosol] + Ornithine [extracellular space]. Arginine/ornithine antiporter, no gene assigned.
Subsystem: ARG transport

- L-Aspartate + Nicotinamide adenine dinucleotide → 2 H+ + Iminoaspartate + Nicotinamide adenine dinucleotide - reduced in the cytosol. L-aspartate oxidase (EC 1.4.1.21), encoded by NP_bin_67_GM000140.
- L-Aspartate + Nicotinamide adenine dinucleotide phosphate → 2 H+ + Iminoaspartate + Nicotinamide adenine dinucleotide phosphate - reduced in the cytosol. L-aspartate oxidase (EC 1.4.1.21), encoded by NP_bin_67_GM000140.
Subsystem: Nicotinate and nicotinamide metabolism

- Betaine aldehyde + H2O + Nicotinamide adenine dinucleotide phosphate → Glycine betaine + 2 H+ + Nicotinamide adenine dinucleotide phosphate - reduced in the cytosol. Betaine-aldehyde dehydrogenase (EC 1.2.1.8), no gene assigned.
Subsystem: Alternate Carbon and Nitrogen source, Amines and Polyamines Metabolism

- Cellobiose + H2O ⇌ 2 D-Glucose in the cytosol. Beta-glucosidase (EC 3.2.1.21, 3.2.1.74), encoded by NP_bin_67_GM000305 or NP_bin_67_GM001057.
- H2O + Maltose → 2 D-Glucose in the cytosol. Alpha glucosidase (EC 3.2.1.20), encoded by NP_bin_67_GM000670.
Subsystem: Starch and sucrose metabolism

- Coenzyme A + 4 H+ + O-Succinylbenzoyl-CoA ⇌ Benzoyl-CoA + Succinyl-CoA in the cytosol. Benzoylsuccinyl-CoA thiolase, no gene assigned.
- Benzoate + 4 H+ + Succinyl-CoA ⇌ Benzoyl-CoA + Succinate in the cytosol. Succinyl:benzoate CoA transferase, no gene assigned.
Subsystem: Aromatic Compound degradation

- 2 Hydrogen peroxide → 2 H2O + O2 in the cytosol. Catalase (EC 1.11.1.21, 1.11.1.6), encoded by NP_bin_67_GM000110.
Subsystem: ROS Detoxification

- Cellobiose + Phosphate ⇌ D-Glucose 1-phosphate + D-Glucose in the cytosol. Cellobiose phosphorylase (EC 2.4.1.20), no gene assigned.
Subsystem: Cellulose Metabolism

- DCMP + H2O + H+ → DUMP + Ammonium in the cytosol. DCMP deaminase (EC 3.5.4.12), encoded by NP_bin_67_GM001518.
- Cytosine + Alpha-D-Ribose 1-phosphate ⇌ Cytidine + Phosphate in the cytosol. Pyrimidine-nucleoside phosphorylase (cytosine) (EC 2.4.2.2), encoded by NP_bin_67_GM001488.
Subsystem: Pyrimidine metabolism

- Nicotinamide adenine dinucleotide - reduced + Orotate + H+ → (S)-Dihydroorotate + Nicotinamide adenine dinucleotide in the cytosol. Dihydoorotic acid dehydrogenase (EC 1.3.1.14), no gene assigned.
Subsystem: Pyrimidine Biosynthesis

- N-Carbamoyl-L-aspartate + H+ ⇌ (S)-Dihydroorotate + H2O in the cytosol. DHR_1, no gene assigned.
Subsystem: Pyrimidine metabolism (De novo)

- L-Methionine ⇌ D-Methionine in the cytosol. Methionine racemase, no gene assigned.
Subsystem: Alternate Carbon and Nitrogen source, D Amino acids Metabolism

- Farnesyl diphosphate + 7 Isopentenyl diphosphate → All trans Decaprenyl diphosphate + 7 Diphosphate in the cytosol. Decaprenyl synthase (EC 2.5.1.91), encoded by NP_bin_67_GM000835.
- All trans Decaprenyl diphosphate + Isopentenyl diphosphate + H+ → Diphosphate + Undecaprenyl diphosphate in the cytosol. Undecaprenyl-diphosphate synthase, encoded by NP_bin_67_GM000835.
Subsystem: Polyprenyl Metabolism

- Iron (Fe3+) + Pyoverdine P putida specific ⇌ Ferrypyoverdine P putida KT2440 specific in the extracellular space. Ferripyoverdine complex formation  P putida KT2440 specific, spontaneous (no gene).
Subsystem: Iron uptake and metabolism

- N1-(5-Phospho-D-ribosyl)glycinamide + H2O + 5,10-Methenyltetrahydrofolate → N2-Formyl-N1-(5-phospho-D-ribosyl)glycinamide + 2 H+ + 5,6,7,8-Tetrahydrofolate in the cytosol. FGFT_1, encoded by NP_bin_67_GM001403.
- S Aminomethyldihydrolipoylprotein CH6NS2X + 5,6,7,8-Tetrahydrofolate → Dihydrolipolprotein H2S2X + 5,10-Methylenetetrahydrofolate + Ammonium in the cytosol. Glycine cleavage complex (EC 2.1.2.10), encoded by NP_bin_67_GM000800.
Subsystem: One carbon pool by folate

- Glyceraldehyde 3-phosphate + Nicotinamide adenine dinucleotide + Phosphate → 3-Phospho-D-glyceroyl phosphate + Nicotinamide adenine dinucleotide - reduced + H+ in the cytosol. Glyceraldehyde-3-phosphate dehydrogenase, no gene assigned.
Subsystem: Energy Production and Conversion

- Beta-1,3/1,4-glucan (Barley, n=4, Glc beta1->3,4 Glc) + 3 H2O → 4 D-Glucose in the cytosol. Glucan hydrolysis by beta-1,4- and beta-1,3 glucosidase, encoded by NP_bin_67_GM001057.
- Beta-1,3/1,4-glucan (Barley, n=6, Glc beta1->3,4 Glc) + 5 H2O → 6 D-Glucose in the cytosol. Glucan hydrolysis by beta-1,4- and beta-1,3 glucosidase, encoded by NP_bin_67_GM001057.
Subsystem: Glucan Metabolism

- 4-Aminobutanoate [cytosol] + L-Glutamate [extracellular space] ⇌ 4-Aminobutanoate [extracellular space] + L-Glutamate [cytosol]. 4-aminobutyrate/glutamate antiport, no gene assigned.
Subsystem: Putative Transporters

- Glyoxylate + H+ + Nicotinamide adenine dinucleotide - reduced → Glycolate + Nicotinamide adenine dinucleotide in the cytosol. Glycolate dehydrogenase (NAD) (EC 1.1.1.26, 1.1.1.29, 1.1.1.79), encoded by NP_bin_67_GM001686.
Subsystem: Glyoxylate Metabolism

- ATP + Glycerol → ADP + Glycerol 3-phosphate + H+ in the cytosol. Glycerol kinase (reversible), encoded by NP_bin_67_GM000720.
- H2O + Nicotinamide adenine dinucleotide ⇌ AMP + NMN + 2 H+ in the cytosol. NAD diphosphatase, peroxisomal, encoded by NP_bin_67_GM000783.
Subsystem: Lipid Metabolism

- Isocitrate + Nicotinamide adenine dinucleotide ⇌ 2-Oxoglutarate + CO2 + Nicotinamide adenine dinucleotide - reduced in the cytosol. Isocitrate dehydrogenase (NAD) (EC 1.1.1.286, 1.1.1.41), no gene assigned.
Subsystem: Citrate cycle (TCA cycle)

- ADP + Propanoyl phosphate ⇌ ATP + Isovalerate in the cytosol. IPPT, no gene assigned.
- 3-Methyl-2-oxobutanoate + Coenzyme A + Oxidized ferredoxin → CO2 + Reduced ferredoxin + H+ + Isobutyryl-CoA in the cytosol. VOR2bE, encoded by NP_bin_67_GM000395.
Subsystem: Stickland Reaction

- (S)-2-Aceto-2-hydroxybutanoate → (R)-3-Hydroxy-3-methyl-2-oxopentanoate in the cytosol. Ketol-acid reductoisomerase, encoded by NP_bin_67_GM000588.
- (R)-3-Hydroxy-3-methyl-2-oxopentanoate + H+ + Nicotinamide adenine dinucleotide phosphate - reduced → (R)-2,3-Dihydroxy-3-methylpentanoate + Nicotinamide adenine dinucleotide phosphate in the cytosol. Ketol-acid reductoisomerase, (R)-2,3-Dihydroxy-3-methylpentanoate forming, encoded by NP_bin_67_GM000588.
Subsystem: Amino acid metabolism: Valine, Leucine and Isoleucine biosynthesis

- Acetyl-CoA + 22 H+ + 8 Malonyl CoA + 15 Nicotinamide adenine dinucleotide phosphate - reduced → 8 CO2 + 9 Coenzyme A + 7 H2O + 15 Nicotinamide adenine dinucleotide phosphate + Octadecenoate (n-C18:1) in the cytosol. B-ketoacyl synthetase (n-C18:1), encoded by (NP_bin_67_GM001339 and NP_bin_67_GM001340 and NP_bin_67_GM001342) or (NP_bin_67_GM001338 and NP_bin_67_GM001339 and NP_bin_67_GM001340 and NP_bin_67_GM001342 and NP_bin_67_GM001738).
- Acetyl-CoA + 19 H+ + 7 Malonyl CoA + 13 Nicotinamide adenine dinucleotide phosphate - reduced → 7 CO2 + 8 Coenzyme A + 6 H2O + Hexadecenoate (n-C16:1) + 13 Nicotinamide adenine dinucleotide phosphate in the cytosol. B-ketoacyl synthetase (n-C16:1), encoded by (NP_bin_67_GM001339 and NP_bin_67_GM001340 and NP_bin_67_GM001342) or (NP_bin_67_GM001338 and NP_bin_67_GM001339 and NP_bin_67_GM001340 and NP_bin_67_GM001342 and NP_bin_67_GM001738).
Subsystem: Fatty acid synthesis

- Acetyl-CoA + 17 H+ + 6 Malonyl CoA + 12 Nicotinamide adenine dinucleotide phosphate - reduced → 6 CO2 + 7 Coenzyme A + 5 H2O + 12 Nicotinamide adenine dinucleotide phosphate + Tetradecanoate (n-C14:0) in the cytosol. B-ketoacyl synthetase (n-C14:0) (EC 2.3.1.41), encoded by (NP_bin_67_GM001339 and NP_bin_67_GM001340 and NP_bin_67_GM001342) or (NP_bin_67_GM001338 and NP_bin_67_GM001339 and NP_bin_67_GM001340 and NP_bin_67_GM001342 and NP_bin_67_GM001738).
Subsystem: Lipids

- Acetyl-CoA + 20 H+ + 7 Malonyl CoA + 14 Nicotinamide adenine dinucleotide phosphate - reduced → 7 CO2 + 8 Coenzyme A + 6 H2O + Hexadecanoate (n-C16:0) + 14 Nicotinamide adenine dinucleotide phosphate in the cytosol. B-ketoacyl synthetase (palmitate, n-C16:0) (EC 2.3.1.41, 2.3.1.85), encoded by (NP_bin_67_GM001339 and NP_bin_67_GM001340 and NP_bin_67_GM001342) or (NP_bin_67_GM001339 and NP_bin_67_GM001340 and NP_bin_67_GM001342 and NP_bin_67_GM001738).
Subsystem: Fatty acid elongation

- H2O + Laminaribiose → 2 D-Glucose in the cytosol. Laminaribiase, encoded by NP_bin_67_GM001057.
Subsystem: Laminarine Metabolism

- 2-C-methyl-D-erythritol 2,4-cyclodiphosphate + Reduced ferredoxin + H+ ⇌ Oxidized ferredoxin + 1-hydroxy-2-methyl-2-(E)-butenyl 4-diphosphate + H2O in the cytosol. MECDPDH4E, encoded by NP_bin_67_GM000831.
Subsystem: Terpenoid backbone biosynthesis

- H+ + Menaquinone 7 + Nicotinamide adenine dinucleotide - reduced → Menaquinol 7 + Nicotinamide adenine dinucleotide in the cytosol. NADH dehydrogenase  Menaquinone 7  no proton, encoded by NP_bin_67_GM000272.
- 2 H+ [cytosol] + Menaquinol 7 [cytosol] + Nitrate [cytosol] → H2O [cytosol] + 2 H+ [extracellular space] + Menaquinone 7 [cytosol] + Nitrite [cytosol]. Nitrate reductase, no gene assigned.
Subsystem: Membrane bioenergetics

- 4.5 H+ [cytosol] + Nicotinamide adenine dinucleotide - reduced [cytosol] + Ubiquinone-8 [cytosol] → 3.5 H+ [extracellular space] + Nicotinamide adenine dinucleotide [cytosol] + Ubiquinol-8 [cytosol]. NADH dehydrogenase (ubiquinone-8 & 3.5 protons) (EC 1.6.5.3), encoded by NP_bin_67_GM000749 and NP_bin_67_GM000914 and NP_bin_67_GM000917.
Subsystem: Oxidoreduction of electron transfer metabolites

- ATP + Deamino-NAD+ + L-Glutamine + H2O → AMP + L-Glutamate + H+ + Nicotinamide adenine dinucleotide + Diphosphate in the cytosol. Nicotinate-mononucleotide adenylyltransferase (EC 6.3.5.1), encoded by NP_bin_67_GM000182.
- Phosphate + N Ribosylnicotinamide ⇌ H+ + Nicotinamide + Alpha-D-Ribose 1-phosphate in the cytosol. Purine nucleoside phosphorylase (EC 2.4.2.1), encoded by NP_bin_67_GM000641.
Subsystem: NAD Metabolism

- H+ + Ammonia ⇌ Ammonium in the cytosol. Ammomnium proton dissociation, spontaneous (no gene).
Subsystem: Other

- ATP + H2O → ADP + H+ + Phosphate in the cytosol. Nucleoside-triphosphatase (ATP) (EC 3.6.1.15, 3.6.1.3, 3.6.1.5, 3.6.1.8, 3.6.3.1, 3.6.3.10, 3.6.3.11, 3.6.3.12, 3.6.3.14, 3.6.3.15, 3.6.3.16, 3.6.3.17, 3.6.3.18, 3.6.3.19, 3.6.3.2, 3.6.3.20, 3.6.3.21, 3.6.3.22, 3.6.3.23, 3.6.3.24, 3.6.3.25, 3.6.3.26, 3.6.3.27, 3.6.3.28, 3.6.3.29, 3.6.3.3, 3.6.3.30, 3.6.3.31, 3.6.3.32, 3.6.3.33, 3.6.3.34, 3.6.3.35, 3.6.3.36, 3.6.3.37, 3.6.3.38, 3.6.3.39, 3.6.3.4, 3.6.3.40, 3.6.3.41, 3.6.3.42, 3.6.3.43, 3.6.3.44, 3.6.3.46, 3.6.3.47, 3.6.3.48, 3.6.3.49, 3.6.3.5, 3.6.3.50, 3.6.3.51, 3.6.3.52, 3.6.3.53, 3.6.3.54, 3.6.3.6, 3.6.3.7, 3.6.3.8, 3.6.3.9, 3.6.4.1, 3.6.4.10, 3.6.4.11, 3.6.4.12, 3.6.4.13, 3.6.4.2, 3.6.4.3, 3.6.4.4, 3.6.4.5, 3.6.4.6, 3.6.4.7, 3.6.4.8, 3.6.4.9), encoded by NP_bin_67_GM001053 or NP_bin_67_GM001781.
- ATP + H2O → ADP + H+ + Phosphate in the cytosol. ATP maintenance requirement (EC 3.6.1.15, 3.6.1.3, 3.6.1.5), no gene assigned.
Subsystem: Biomass and maintenance functions

- 2 H+ [periplasm] + Nitrite [periplasm] + 3 Ubiquinol-8 [cytosol] → 2 H2O [periplasm] + Ammonium [periplasm] + 3 Ubiquinone-8 [cytosol]. Nitrite Reductase (Ubiquinole-8, periplasm), no gene assigned.
Subsystem: Nitrogen metabolism

- ATP + Bicarbonate + Pyruvate → ADP + H+ + Oxaloacetate + Phosphate in the cytosol. Pyruvate carboxylase (EC 6.4.1.1), encoded by NP_bin_67_GM001671.
Subsystem: TCA cycle

- 2-Phosphoglycolate + H2O → Glycolate + Phosphate in the cytosol. Phosphoglycolate phosphatase, encoded by NP_bin_67_GM000300.
Subsystem: Carbohydrate Metabolism

- ATP + 2-(Formamido)-N1-(5-phospho-D-ribosyl)acetamidine → ADP + 5-amino-1-(5-phospho-D-ribosyl)imidazole + H+ + Phosphate in the cytosol. Phosphoribosylaminoimidazole synthetase (EC 6.3.3.1), encoded by NP_bin_67_GM001404.
Subsystem: Nucleotides and nucleic acids

- ATP + D-Ribulose → ADP + H+ + D-Ribulose 5-phosphate in the cytosol. D-ribulokinase (D-ribulose) (EC 2.7.1.16, 2.7.1.47), encoded by NP_bin_67_GM000601.
Subsystem: Pentose and glucuronate interconversions

- Glyoxylate + L-Serine ⇌ Glycine + Hydroxypyruvate in the cytosol. Serine-glyoxilate aminotransferase (EC 2.6.1.45), encoded by NP_bin_67_GM000070.
Subsystem: Glyoxylate and dicarboxylate metabolism

- Pyruvate + L-Serine → L-Alanine + Hydroxypyruvate in the cytosol. Serine-pyruvate aminotransferase (EC 2.6.1.51), encoded by NP_bin_67_GM000070.
Subsystem: Alanine, aspartate and glutamate metabolism

- Phosphoenolpyruvate [cytosol] + Tagatose [extracellular space] → Pyruvate [cytosol] + D-Tagatose 6-phosphate [cytosol]. TGTpts, no gene assigned.
Subsystem: PEP-dependent transporter

- ATP + Thiamin → AMP + H+ + Thiamine diphosphate in the cytosol. Thiamine diphosphokinase (EC 2.7.6.2), no gene assigned.
Subsystem: Thiamine metabolism

- H2O + UDP-N-acetyl-D-glucosamine ⇌ N-Acetyl-D-mannosamine + H+ + UDP in the cytosol. UDP-N-acetyl-D-glucosamine 2-epimerase (Hydrolysis) (EC 3.2.1.183, 5.1.3.14, 5.1.3.7), encoded by NP_bin_67_GM000114.
Subsystem: Aminosugar metabolism

- N-Acetyl-D-glucosamine 1-phosphate + UTP + H+ → Diphosphate + UDP-N-acetyl-D-glucosamine in the cytosol. UDP-N-acetylglucosamine diphosphorylase, encoded by NP_bin_67_GM000923.
- Phosphoenolpyruvate + UDP-N-acetyl-D-glucosamine → Phosphate + UDP-N-acetyl-3-O-(1-carboxyvinyl)-D-glucosamine in the cytosol. UDP-N-acetylglucosamine 1-carboxyvinyltransferase, encoded by NP_bin_67_GM001734.
Subsystem: Cell Wall/Membrane/Envelope Metabolism

- H+ + Nicotinamide adenine dinucleotide - reduced + UDP-N-acetyl-3-O-(1-carboxyvinyl)-D-glucosamine → Nicotinamide adenine dinucleotide + UDP-N-acetylmuramate in the cytosol. UAGHD, encoded by NP_bin_67_GM001609.
Subsystem: Amino sugar and nucleotide sugar metabolism